Morganella_morganii_subsp_morganii_KT (opencobra/cobratoolbox): Transport, extracellular (part 1 of 2)
Organism: Morganella morganii
190 reactions and 168 genes.

- proton [extracellular space] + meso-2,6-Diaminoheptanedioate [extracellular space] <-> proton [cytosol] + meso-2,6-Diaminoheptanedioate [cytosol]. meso-2,6-Diaminoheptanedioate transport via proton symport, reversible, no gene assigned.
- proton [extracellular space] + L-dopa [extracellular space] -> proton [cytosol] + L-dopa [cytosol]. L-Dopa transport in via proton symport, no gene assigned.
- proton [extracellular space] + 3-methyl-2-oxopentanoate [extracellular space] <-> proton [cytosol] + 3-methyl-2-oxopentanoate [cytosol]. 3-Methyl-2-oxopentanoate transport via proton symport reversible, no gene assigned.
- proton [extracellular space] + 4-Aminobenzoate [extracellular space] -> proton [cytosol] + 4-Aminobenzoate [cytosol]. 4-aminobenzoic acid transport via proton symport, no gene assigned.
- proton [extracellular space] + 4-hydroxybenzoate [extracellular space] <-> proton [cytosol] + 4-hydroxybenzoate [cytosol]. 4-Hydroxybenzoate transport via proton symport, no gene assigned.
- proton [extracellular space] + 5-hydroxy-L-tryptophan [extracellular space] -> proton [cytosol] + 5-hydroxy-L-tryptophan [cytosol]. L-Dopa transport in via proton symport, no gene assigned.
- proton [extracellular space] + acetoacetate [extracellular space] <-> proton [cytosol] + acetoacetate [cytosol]. acetoacetate transport via proton symport, encoded by g.24411.CDS.2020.
- acetaldehyde [extracellular space] <-> acetaldehyde [cytosol]. acetaldehyde reversible transport, no gene assigned.
- N-acetyl-D-glucosamine [extracellular space] + Phosphoenolpyruvate [cytosol] -> N-acetyl-D-glucosamine 6-phosphate(2-) [cytosol] + pyruvate [cytosol]. N-Acetyl-D-glucosamine transport via PEP:Pyr PTS, encoded by g.24411.CDS.730 and g.24411.CDS.3659 and g.24411.CDS.730 and g.24411.CDS.3568.
- acetate [extracellular space] <-> acetate [cytosol]. acetate transporter, no gene assigned.
- proton [extracellular space] + Adenosine [extracellular space] <-> proton [cytosol] + Adenosine [cytosol]. adenosine transport CNT3, encoded by g.24411.CDS.2759 or g.24411.CDS.3296.
- Water [cytosol] + ATP [cytosol] + Adenosylcobalamin [extracellular space] -> proton [cytosol] + hydrogenphosphate [cytosol] + ADP [cytosol] + Adenosylcobalamin [cytosol]. Adenosylcobalamin transport via ABC system, encoded by (g.24411.CDS.3343 or g.24411.CDS.2) and g.24411.CDS.1487 and (g.24411.CDS.161 or g.24411.CDS.2024 or g.24411.CDS.3066).
- proton [extracellular space] + 2-Oxoglutarate [extracellular space] <-> proton [cytosol] + 2-Oxoglutarate [cytosol]. 2-oxoglutarate reversible transport via symport, encoded by g.24411.CDS.1238.
- Water [cytosol] + ATP [cytosol] + L-alanyl-L-aspartate [extracellular space] -> proton [cytosol] + hydrogenphosphate [cytosol] + ADP [cytosol] + L-alanyl-L-aspartate [cytosol]. L-alanyl-L-aspartate transport via ABC system, encoded by g.24411.CDS.3132 or g.24411.CDS.3331 or g.24411.CDS.3482 or (g.24411.CDS.1513 or g.24411.CDS.3666) or (g.24411.CDS.3075 or g.24411.CDS.3375).
- Water [cytosol] + ATP [cytosol] + L-alanyl-L-glutamine [extracellular space] -> proton [cytosol] + hydrogenphosphate [cytosol] + ADP [cytosol] + L-alanyl-L-glutamine [cytosol]. L-alanyl-L-glutamine transport via ABC system, encoded by g.24411.CDS.3132 or g.24411.CDS.3331 or g.24411.CDS.3482 or (g.24411.CDS.3666 or g.24411.CDS.1513) or (g.24411.CDS.3375 or g.24411.CDS.3075).
- Water [cytosol] + ATP [cytosol] + L-alanyl-L-glutamate [extracellular space] -> proton [cytosol] + hydrogenphosphate [cytosol] + ADP [cytosol] + L-alanyl-L-glutamate [cytosol]. L-alanyl-L-glutamate transport via ABC system, encoded by g.24411.CDS.3132 or g.24411.CDS.3331 or g.24411.CDS.3482 or (g.24411.CDS.3666 or g.24411.CDS.1513) or (g.24411.CDS.3375 or g.24411.CDS.3075).
- Water [cytosol] + ATP [cytosol] + L-alanylglycine [extracellular space] -> proton [cytosol] + hydrogenphosphate [cytosol] + ADP [cytosol] + L-alanylglycine [cytosol]. L-alanylglycine transport via ABC system, encoded by g.24411.CDS.3132 or g.24411.CDS.3331 or g.24411.CDS.3482 or (g.24411.CDS.1513 or g.24411.CDS.3666) or (g.24411.CDS.3375 or g.24411.CDS.3075).
- Water [cytosol] + ATP [cytosol] + L-alanyl-L-histidine [extracellular space] -> proton [cytosol] + hydrogenphosphate [cytosol] + ADP [cytosol] + L-alanyl-L-histidine [cytosol]. L-alanyl-L-histidine transport via ABC system, encoded by g.24411.CDS.3132 or g.24411.CDS.3331 or g.24411.CDS.3482 or (g.24411.CDS.3666 or g.24411.CDS.1513) or (g.24411.CDS.3375 or g.24411.CDS.3075).
- Water [cytosol] + ATP [cytosol] + L-alanyl-L-leucine [extracellular space] -> proton [cytosol] + hydrogenphosphate [cytosol] + ADP [cytosol] + L-alanyl-L-leucine [cytosol]. L-alanyl-L-leucine transport via ABC system, encoded by g.24411.CDS.3132 or g.24411.CDS.3331 or g.24411.CDS.3482 or (g.24411.CDS.3666 or g.24411.CDS.1513) or (g.24411.CDS.3375 or g.24411.CDS.3075).
- Water [cytosol] + ATP [cytosol] + L-alanyl-L-threonine [extracellular space] -> proton [cytosol] + hydrogenphosphate [cytosol] + ADP [cytosol] + L-alanyl-L-threonine [cytosol]. L-alanyl-L-threonine transport via ABC system, encoded by g.24411.CDS.3132 or g.24411.CDS.3331 or g.24411.CDS.3482 or (g.24411.CDS.3666 or g.24411.CDS.1513) or (g.24411.CDS.3375 or g.24411.CDS.3075).
- proton [extracellular space] + L-alanine [extracellular space] <-> proton [cytosol] + L-alanine [cytosol]. L-alanine reversible transport via proton symport, no gene assigned.
- proton [extracellular space] + Allantoin [extracellular space] <-> proton [cytosol] + Allantoin [cytosol]. Allatoin transport in via proton symport, encoded by g.24411.CDS.3640 or g.24411.CDS.954.
- proton [extracellular space] + AMP [extracellular space] <-> proton [cytosol] + AMP [cytosol]. AMP transport in/out via proton symport, no gene assigned.
- Phosphoenolpyruvate [cytosol] + Arbutin [extracellular space] -> pyruvate [cytosol] + Arbutin 6-phosphate [cytosol]. arbutin transport via PEP:Pyr PTS, encoded by unknown genes and g.24411.CDS.3659 and g.24411.CDS.3568 and unknown gene.
- Water [cytosol] + ATP [cytosol] + L-argininium(1+) [extracellular space] -> proton [cytosol] + hydrogenphosphate [cytosol] + ADP [cytosol] + L-argininium(1+) [cytosol]. L-arginine transport via ABC system (EC 3.6.3.21), encoded by g.24411.CDS.913 or g.24411.CDS.718 or g.24411.CDS.849.
- Ornithine [cytosol] + L-argininium(1+) [extracellular space] <-> L-argininium(1+) [cytosol] + Ornithine [extracellular space]. Y+LAT2 Utilized transport, encoded by g.24411.CDS.2650.
- Ornithine [cytosol] + Putrescine [extracellular space] <-> Putrescine [cytosol] + Ornithine [extracellular space]. putrescine/ornithine antiporter, encoded by g.24411.CDS.3286.
- proton [extracellular space] + L-argininium(1+) [extracellular space] -> proton [cytosol] + L-argininium(1+) [cytosol]. L arginine transport in via proton symport, no gene assigned.
- proton [extracellular space] + L-asparagine [extracellular space] <-> proton [cytosol] + L-asparagine [cytosol]. L-asparagine reversible transport via proton symport, no gene assigned.
- arsenite [extracellular space] <-> arsenite [cytosol]. arsenite transport via diffusion, encoded by g.24411.CDS.2698.
- arsenate [extracellular space] <-> arsenate [cytosol]. Arsenate transport via permease, encoded by g.24411.CDS.2698.
- Water [cytosol] + ATP [cytosol] + L-aspartate(1-) [extracellular space] -> proton [cytosol] + hydrogenphosphate [cytosol] + ADP [cytosol] + L-aspartate(1-) [cytosol]. L-aspartate transport via ABC system (EC 3.6.3.21), encoded by (g.24411.CDS.872 or g.24411.CDS.2077) and g.24411.CDS.787 and g.24411.CDS.639 and g.24411.CDS.100.
- 3 proton [extracellular space] + L-aspartate(1-) [extracellular space] -> 3 proton [cytosol] + L-aspartate(1-) [cytosol]. L-asparate transport via proton symport (3 H), encoded by g.24411.CDS.859 and g.24411.CDS.1495.
- proton [extracellular space] + butyrate [extracellular space] -> proton [cytosol] + butyrate [cytosol]. Butyrate transport via proton symport, encoded by g.24411.CDS.2020.
- proton [cytosol] + calcium(2+) [extracellular space] -> proton [extracellular space] + calcium(2+) [cytosol]. Calcium transport via proton antiport, irreversible, encoded by unknown gene.
- Water [cytosol] + ATP [cytosol] + Cob(I)alamin [extracellular space] -> proton [cytosol] + hydrogenphosphate [cytosol] + ADP [cytosol] + Cob(I)alamin [cytosol]. Cob(1)alamin transport via ABC system (EC 3.6.3.33), encoded by (g.24411.CDS.2 or g.24411.CDS.3343) and (g.24411.CDS.2368 or g.24411.CDS.2243) and g.24411.CDS.1487 and (g.24411.CDS.2024 or g.24411.CDS.3066 or g.24411.CDS.161).
- Water [cytosol] + ATP [cytosol] + Cob(II)alamin [extracellular space] -> proton [cytosol] + hydrogenphosphate [cytosol] + ADP [cytosol] + Cob(II)alamin [cytosol]. Cob(II)alamin transport via ABC system, encoded by (g.24411.CDS.3066 or g.24411.CDS.2024 or g.24411.CDS.161) and g.24411.CDS.1487 and (g.24411.CDS.2 or g.24411.CDS.3343).
- Water [cytosol] + ATP [cytosol] + Cadmium [cytosol] -> proton [cytosol] + hydrogenphosphate [cytosol] + ADP [cytosol] + Cadmium [extracellular space]. cadmium transport out via ABC system (EC 3.6.3.3, 3.6.3.46), encoded by g.24411.CDS.1346 or g.24411.CDS.2225.
- Water [cytosol] + ATP [cytosol] + L-cysteinylglycine [extracellular space] -> proton [cytosol] + hydrogenphosphate [cytosol] + ADP [cytosol] + L-cysteinylglycine [cytosol]. L-cysteinylglycine transport via ABC system, encoded by g.24411.CDS.3132 or g.24411.CDS.3331 or g.24411.CDS.3482 or (g.24411.CDS.3666 or g.24411.CDS.1513) or (g.24411.CDS.3375 or g.24411.CDS.3075).
- proton [extracellular space] + Choline [extracellular space] <-> proton [cytosol] + Choline [cytosol]. choline transport via proton symport, reversible, encoded by g.24411.CDS.1613.
- proton [extracellular space] + Citrate-Mg [extracellular space] -> proton [cytosol] + Citrate-Mg [cytosol]. citrate-Mg transport in via proton symport, encoded by g.24411.CDS.2933.
- carbon dioxide [extracellular space] <-> carbon dioxide [cytosol]. CO2 transporter via diffusion, encoded by unknown gene.
- proton [extracellular space] + cytosine [extracellular space] -> proton [cytosol] + cytosine [cytosol]. cytosine transport in via proton symport, encoded by (g.24411.CDS.976 and unknown gene) or (g.24411.CDS.3640 or g.24411.CDS.954).
- proton [extracellular space] + L-cysteine [extracellular space] <-> proton [cytosol] + L-cysteine [cytosol]. L-cysteine reversible transport via proton symport, no gene assigned.
- proton [extracellular space] + Cytidine [extracellular space] <-> proton [cytosol] + Cytidine [cytosol]. cytidine transport in via proton symport, reversible, encoded by g.24411.CDS.3296 or g.24411.CDS.2759.
- proton [extracellular space] + 2-deoxyadenosine [extracellular space] <-> proton [cytosol] + 2-deoxyadenosine [cytosol]. deoxyadenosine transport in via proton symport reversible, encoded by (g.24411.CDS.3296 or g.24411.CDS.2759) and unknown gene.
- proton [extracellular space] + D-alanine [extracellular space] <-> proton [cytosol] + D-alanine [cytosol]. D-alanine transport via proton symport, encoded by g.24411.CDS.1542 or (unknown gene and g.24411.CDS.1542).
- proton [extracellular space] + Deoxycytidine [extracellular space] <-> proton [cytosol] + Deoxycytidine [cytosol]. deoxycytidine transport in via proton symport reversible, encoded by g.24411.CDS.3296 or g.24411.CDS.2759.
- proton [extracellular space] + Deoxyguanosine [extracellular space] -> proton [cytosol] + Deoxyguanosine [cytosol]. deoxyguanosine transport in via proton symport, encoded by g.24411.CDS.3296 or g.24411.CDS.2759.
- proton [extracellular space] + Deoxyinosine [extracellular space] -> proton [cytosol] + Deoxyinosine [cytosol]. deoxyinosine transport in via proton symport, encoded by g.24411.CDS.3296 or g.24411.CDS.2759.
- proton [cytosol] + dopaminium(1+) [cytosol] -> proton [extracellular space] + dopaminium(1+) [extracellular space]. Dopamine transport out via proton symport, no gene assigned.
- Water [cytosol] + ATP [cytosol] + 2-deoxy-D-ribose [extracellular space] -> proton [cytosol] + hydrogenphosphate [cytosol] + ADP [cytosol] + 2-deoxy-D-ribose [cytosol]. Deoxyribose transport via ABC system, encoded by (g.24411.CDS.1567 or g.24411.CDS.2639) and g.24411.CDS.1200 and (g.24411.CDS.1771 or g.24411.CDS.2010 or g.24411.CDS.2028) and g.24411.CDS.1744.
- proton [extracellular space] + D-serine [extracellular space] <-> proton [cytosol] + D-serine [cytosol]. d_Serine transport via proton symport, encoded by g.24411.CDS.1542.
- proton [extracellular space] + Deoxyuridine [extracellular space] -> proton [cytosol] + Deoxyuridine [cytosol]. deoxyuridine transport in via proton symport, encoded by g.24411.CDS.2759 or g.24411.CDS.3296.
- proton [extracellular space] + (R)-lactate [extracellular space] <-> proton [cytosol] + (R)-lactate [cytosol]. D-lactate transport via proton symport, no gene assigned.
- proton [extracellular space] + etha [extracellular space] -> proton [cytosol] + Ethanolamine [cytosol]. Ethanolamine transport in via proton symport, encoded by g.24411.CDS.1278.
- ethanol [extracellular space] <-> ethanol [cytosol]. ethanol reversible transport, no gene assigned.
- Water [cytosol] + ATP [cytosol] + Fe2+ [extracellular space] -> proton [cytosol] + hydrogenphosphate [cytosol] + ADP [cytosol] + Fe2+ [cytosol]. iron (II) transport via ABC system, encoded by g.24411.CDS.2149.
- proton + Nicotinamide adenine dinucleotide + 2 Fe2+ <-> Nicotinamide adenine dinucleotide - reduced + 2 Fe3+ in the cytosol. Fe2 NAD oxidoreductase, encoded by g.24411.CDS.214.
- Water [cytosol] + ATP [cytosol] + Fe3+ [extracellular space] -> proton [cytosol] + hydrogenphosphate [cytosol] + ADP [cytosol] + Fe3+ [cytosol]. iron (III) transport via ABC system (EC 3.6.3.30), encoded by unknown gene.
- Fe3+ [extracellular space] -> Fe3+ [cytosol]. iron III transport, encoded by g.24411.CDS.3438 and g.24411.CDS.3526.
- Water [cytosol] + ATP [cytosol] + 2 Citrate [extracellular space] + Fe3+ [extracellular space] -> proton [cytosol] + hydrogenphosphate [cytosol] + ADP [cytosol] + 2 Citrate [cytosol] + Fe3+ [cytosol]. iron (III) dicitrate transport via ABC system, encoded by g.24411.CDS.2911.
- proton [extracellular space] + Formate [extracellular space] <-> proton [cytosol] + Formate [cytosol]. formate transport in via proton symport, encoded by g.24411.CDS.878.
- Phosphoenolpyruvate [cytosol] + D-Fructose [extracellular space] -> pyruvate [cytosol] + D-Fructose 1-phosphate [cytosol]. D-fructose transport via PEP:Pyr PTS, encoded by g.24411.CDS.3568 and unknown genes and g.24411.CDS.3659.
- proton [extracellular space] + Fumarate [extracellular space] <-> proton [cytosol] + Fumarate [cytosol]. fumarate reversible transport via symport, encoded by g.24411.CDS.2075 or g.24411.CDS.568.
- Phosphoenolpyruvate [cytosol] + galactitol [extracellular space] -> pyruvate [cytosol] + Galactitol 1-phosphate [cytosol]. Galactitol transport via PEP:Pyr PTS, encoded by unknown genes and g.24411.CDS.3568 and g.24411.CDS.3659.
- Water [cytosol] + ATP [cytosol] + D-Galactose [extracellular space] -> proton [cytosol] + hydrogenphosphate [cytosol] + ADP [cytosol] + D-Galactose [cytosol]. D-galactose transport via ABC system (EC 3.6.3.17), encoded by g.24411.CDS.2745 and g.24411.CDS.2765 and g.24411.CDS.2891.
- Phosphoenolpyruvate [cytosol] + D-Glucosamine [extracellular space] -> pyruvate [cytosol] + D-Glucosamine 6-phosphate [cytosol]. D-glucosamine transport via PEP:Pyr PTS, encoded by g.24411.CDS.3659 and g.24411.CDS.3568.
- glycolaldehyde [extracellular space] <-> glycolaldehyde [cytosol]. Glycoaldehydye reversible transport, no gene assigned.
- Phosphoenolpyruvate [cytosol] + D-glucose [extracellular space] -> pyruvate [cytosol] + D-Glucose 6-phosphate [cytosol]. D-glucose transport via PEP:Pyr PTS, encoded by (unknown gene and g.24411.CDS.3173 and unknown genes and g.24411.CDS.3568 and g.24411.CDS.3659 and g.24411.CDS.3173 and unknown gene) or ((g.24411.CDS.2416 or g.24411.CDS.684 or g.24411.CDS.2542) and (g.24411.CDS.2542 or g.24411.CDS.684 or g.24411.CDS.2416)).
- Water [cytosol] + ATP [cytosol] + L-glutamine [extracellular space] -> proton [cytosol] + hydrogenphosphate [cytosol] + ADP [cytosol] + L-glutamine [cytosol]. L-glutamine transport via ABC system (EC 3.6.3.21), encoded by g.24411.CDS.1216 and unknown genes.
- proton [extracellular space] + L-glutamine [extracellular space] <-> proton [cytosol] + L-glutamine [cytosol]. L-glutamine reversible transport via proton symport, no gene assigned.
- 4-Aminobutanoate [cytosol] + L-glutamate(1-) [extracellular space] <-> L-glutamate(1-) [cytosol] + 4-Aminobutanoate [extracellular space]. 4-aminobutyrate/glutamate antiport, encoded by g.24411.CDS.1989.
- proton [extracellular space] + L-glutamate(1-) [extracellular space] <-> proton [cytosol] + L-glutamate(1-) [cytosol]. L-glutamate transport via proton symport, reversible, no gene assigned.
- Water [cytosol] + ATP [cytosol] + L-glutamate(1-) [extracellular space] -> proton [cytosol] + hydrogenphosphate [cytosol] + L-glutamate(1-) [cytosol] + ADP [cytosol]. L-glutamate transport via ABC system (EC 3.6.3.21), encoded by g.24411.CDS.787 and g.24411.CDS.639 and g.24411.CDS.100 and (g.24411.CDS.872 or g.24411.CDS.2077).
- Water [cytosol] + ATP [cytosol] + Glycyl-L-asparagine [extracellular space] -> proton [cytosol] + hydrogenphosphate [cytosol] + ADP [cytosol] + Glycyl-L-asparagine [cytosol]. Glycyl-L-asparagine transport via ABC system, encoded by g.24411.CDS.3132 or g.24411.CDS.3331 or g.24411.CDS.3482 or (g.24411.CDS.3666 or g.24411.CDS.1513) or (g.24411.CDS.3075 or g.24411.CDS.3375).
- Water [cytosol] + ATP [cytosol] + Glycyl-L-aspartate [extracellular space] -> proton [cytosol] + hydrogenphosphate [cytosol] + ADP [cytosol] + Glycyl-L-aspartate [cytosol]. Glycyl-L-aspartate transport via ABC system, encoded by g.24411.CDS.3132 or g.24411.CDS.3331 or g.24411.CDS.3482 or (g.24411.CDS.3666 or g.24411.CDS.1513) or (g.24411.CDS.3375 or g.24411.CDS.3075).
- Water [cytosol] + ATP [cytosol] + glycine betaine [extracellular space] -> proton [cytosol] + hydrogenphosphate [cytosol] + ADP [cytosol] + glycine betaine [cytosol]. Glycine betaine transport via ABC system, encoded by g.24411.CDS.497 or g.24411.CDS.249.
- proton [extracellular space] + Glycerol 3-phosphate [extracellular space] <-> proton [cytosol] + Glycerol 3-phosphate [cytosol]. glycerol-3-phosphate transport in via proton symport, encoded by g.24411.CDS.1411.
- Water [cytosol] + ATP [cytosol] + Gly-Cys [extracellular space] -> proton [cytosol] + hydrogenphosphate [cytosol] + ADP [cytosol] + Gly-Cys [cytosol]. Gly-Cys ABC transporter, encoded by g.24411.CDS.3132 or g.24411.CDS.3331 or g.24411.CDS.3482 or (g.24411.CDS.1513 or g.24411.CDS.3666) or (g.24411.CDS.3075 or g.24411.CDS.3375).
- Glycerol [cytosol] <-> Glycerol [extracellular space]. glycerol transport via channel, encoded by g.24411.CDS.1330.
- Water [cytosol] + ATP [cytosol] + Glycyl-L-glutamine [extracellular space] -> proton [cytosol] + hydrogenphosphate [cytosol] + ADP [cytosol] + Glycyl-L-glutamine [cytosol]. Glycyl-L-glutamine transport via ABC system, encoded by g.24411.CDS.3132 or g.24411.CDS.3331 or g.24411.CDS.3482 or (g.24411.CDS.3666 or g.24411.CDS.1513) or (g.24411.CDS.3375 or g.24411.CDS.3075).
- Water [cytosol] + ATP [cytosol] + Glycyl-L-glutamate [extracellular space] -> proton [cytosol] + hydrogenphosphate [cytosol] + ADP [cytosol] + Glycyl-L-glutamate [cytosol]. Glycyl-L-glutamate transport via ABC system, encoded by g.24411.CDS.3132 or g.24411.CDS.3331 or g.24411.CDS.3482 or (g.24411.CDS.3666 or g.24411.CDS.1513) or (g.24411.CDS.3075 or g.24411.CDS.3375).
- proton [extracellular space] + Glycylleucine [extracellular space] -> proton [cytosol] + Glycylleucine [cytosol]. transport of Glycylleucine by the apical PEPT1 amino acid transporters across the brush border cells of the enterocytes of the intestine and renal cells, encoded by g.24411.CDS.3132 or g.24411.CDS.3331 or g.24411.CDS.3482 or (g.24411.CDS.1513 or g.24411.CDS.3666) or (g.24411.CDS.3375 or g.24411.CDS.3075).
- Water [cytosol] + ATP [cytosol] + Glycyl-L-methionine [extracellular space] -> proton [cytosol] + hydrogenphosphate [cytosol] + ADP [cytosol] + Glycyl-L-methionine [cytosol]. Glycyl-L-methionine transport via ABC system, encoded by g.24411.CDS.3132 or g.24411.CDS.3331 or g.24411.CDS.3482 or (g.24411.CDS.3666 or g.24411.CDS.1513) or (g.24411.CDS.3375 or g.24411.CDS.3075).
- Water [cytosol] + ATP [cytosol] + Glycylphenylalanine [extracellular space] -> proton [cytosol] + hydrogenphosphate [cytosol] + ADP [cytosol] + Glycylphenylalanine [cytosol]. Glycyl-L-phenylalanine transport via ABC system, encoded by g.24411.CDS.3132 or g.24411.CDS.3331 or g.24411.CDS.3482 or (g.24411.CDS.1513 or g.24411.CDS.3666) or (g.24411.CDS.3375 or g.24411.CDS.3075).
- Water [cytosol] + ATP [cytosol] + Glycylproline [extracellular space] -> proton [cytosol] + hydrogenphosphate [cytosol] + ADP [cytosol] + Glycylproline [cytosol]. Glycyl-L-proline transport via ABC system, encoded by g.24411.CDS.3132 or g.24411.CDS.3331 or g.24411.CDS.3482 or (g.24411.CDS.3666 or g.24411.CDS.1513) or (g.24411.CDS.3375 or g.24411.CDS.3075).
- Water [cytosol] + ATP [cytosol] + Glycyl-L-tyrosine [extracellular space] -> proton [cytosol] + hydrogenphosphate [cytosol] + ADP [cytosol] + Glycyl-L-tyrosine [cytosol]. Glycyl-L-tyrosine transport via ABC system, encoded by g.24411.CDS.3132 or g.24411.CDS.3331 or g.24411.CDS.3482 or (g.24411.CDS.1513 or g.24411.CDS.3666) or (g.24411.CDS.3075 or g.24411.CDS.3375).
- proton [extracellular space] + Glycine [extracellular space] <-> proton [cytosol] + Glycine [cytosol]. glycine reversible transport via proton symport, encoded by g.24411.CDS.1542.
- Glycine [extracellular space] + Sodium [extracellular space] <-> Glycine [cytosol] + Sodium [cytosol]. glycine reversible transport via sodium symport, encoded by g.24411.CDS.2533.
- proton [extracellular space] + Guanine [extracellular space] -> proton [cytosol] + Guanine [cytosol]. guanine transport in via proton symport, no gene assigned.